One subsystem of Achromobacter xylosoxidans GCA_014353695.1 (cristalzucsd/Achromobacter_xylosoxidans), a genome-scale metabolic model of Achromobacter xylosoxidans: 10 reactions and 10 genes.
The model file names no subsystems; reactions are grouped by the subsystem or pathway that their identifiers have in BiGG, VMH, KEGG or MetaCyc, so a group may be only a fragment of its pathway.

1. 6-phosphogluconate dehydratase, EC 4.2.1.12
   6-Phospho-D-gluconate -> H2O + 2-Dehydro-3-deoxy-D-gluconate 6-phosphate  (cytoplasm)
   Genes: G_MBD0869243__46__1
   Rhea 17280, 17278; KEGG R02036; MetaNetX MNXR97898

2. 2-dehydro-3-deoxy-phosphogluconate aldolase, EC 4.1.2.14, 4.1.2.55
   2-Dehydro-3-deoxy-D-gluconate 6-phosphate -> Glyceraldehyde 3-phosphate + Pyruvate  (cytoplasm)
   Genes: G_MBD0869579__46__1
   Rhea 17092, 17091; KEGG R05605; MetaNetX MNXR97897

3. Transaldolase, EC 2.2.1.2
   Glyceraldehyde 3-phosphate + Sedoheptulose 7-phosphate <-> D-Erythrose 4-phosphate + D-Fructose 6-phosphate  (cytoplasm)
   Genes: G_MBD0870117__46__1 or G_MBD0870117__46__1
   Rhea 17056, 17055; KEGG R01827; MetaNetX MNXR104715

4. Sedoheptulose 1,7-bisphosphate D-glyceraldehyde-3-phosphate-lyase, EC 4.1.2.13
   Sedoheptulose 1,7-bisphosphate <-> Dihydroxyacetone phosphate + D-Erythrose 4-phosphate  (cytoplasm)
   Genes: G_MBD0869979__46__1
   Rhea 30167, 30170; KEGG R01829; MetaNetX MNXR99461

5. Transketolase, EC 2.2.1.1
   D-Xylulose 5-phosphate + D-Erythrose 4-phosphate <-> Glyceraldehyde 3-phosphate + D-Fructose 6-phosphate  (cytoplasm)
   Genes: (G_MBD0869637__46__1 and G_MBD0869638__46__1) or G_MBD0870030__46__1
   Rhea 27627, 27628; KEGG R01830; MetaNetX MNXR104869

6. Transketolase, EC 2.2.1.1
   Alpha-D-Ribose 5-phosphate + D-Xylulose 5-phosphate <-> Glyceraldehyde 3-phosphate + Sedoheptulose 7-phosphate  (cytoplasm)
   Genes: G_MBD0870030__46__1 or G_MBD0869638__46__1 or G_MBD0870030__46__1
   MetaNetX MNXR104868

7. Phosphogluconate dehydrogenase, EC 1.1.1.44, 1.1.1.351
   6-Phospho-D-gluconate + NADP+ -> D-Ribulose 5-phosphate + NADPH + CO2  (cytoplasm)
   Rhea 10116, 10117; KEGG R01528; MetaNetX MNXR100389

8. Ribulose 5-phosphate 3-epimerase, EC 5.1.3.1
   D-Ribulose 5-phosphate <-> D-Xylulose 5-phosphate  (cytoplasm)
   Genes: G_MBD0872845__46__1
   Rhea 13677, 13680; KEGG R01529; MetaNetX MNXR104083

9. Ribose-5-phosphate isomerase, EC 5.3.1.6
   Alpha-D-Ribose 5-phosphate <-> D-Ribulose 5-phosphate  (cytoplasm)
   Genes: G_MBD0869077__46__1
   MetaNetX MNXR104084

10. Glucose 6-phosphate dehydrogenase, EC 1.1.1.363, 1.1.1.49
   NADP+ + D-Glucose 6-phosphate <-> H+ + 6-phospho-D-glucono-1,5-lactone + NADPH  (cytoplasm)
   Genes: G_MBD0871579__46__1
   Rhea 15842, 15843; KEGG R00835; MetaNetX MNXR99907

Genes: G_MBD0869579__46__1, G_MBD0872845__46__1, G_MBD0870117__46__1, G_MBD0870030__46__1, G_MBD0869638__46__1, G_MBD0869243__46__1, G_MBD0869979__46__1, G_MBD0869637__46__1, G_MBD0869077__46__1, G_MBD0871579__46__1

Subsystem: Pentose phosphate pathway